Phosphate and sulfur in Bacillus rubiinfantis
Subsystem of EMBL GEMs Bacillus rubiinfantis, a genome-scale metabolic model of Bacillus rubiinfantis. It holds 3 reactions and 1 gene.
The model file names no subsystems; reactions are grouped by the subsystem or pathway that their identifiers have in BiGG, VMH, KEGG or MetaCyc, so a group may be only a fragment of its pathway.

1. FMN dependent monooxygenase  hexanesulfonate
   O2 + Flavin mononucleotide reduced + Hexanesulfonate -> FMN + H+ + H2O + Sulfite + Hexanal  (cytosol)

2. Sulfite reductase  NADPH2, EC 1.8.1.2
   4 H+ + 3 Nicotinamide adenine dinucleotide phosphate - reduced + Sulfite -> 3 H2O + Hydrogen sulfide + 3 Nicotinamide adenine dinucleotide phosphate  (cytosol)
   Genes: WP_052404846.1

3. FMN dependent monooxygenase  taurine
   O2 + Taurine + Flavin mononucleotide reduced -> FMN + H+ + H2O + Sulfite + Aminoacetaldehyde  (cytosol)